# Metabolic pathways - Chlamydia psittaci MN (part 2 of 3)
KEGG pathway cpsi01100
Organism: Chlamydia psittaci MN (Prokaryotes > Bacteria > Chlamydiota > Chlamydia)
Projected from a reference pathway through KEGG orthologs, so not all of it need apply to this organism.

[Riboflavin biosynthesis, plants and bacteria, GTP => riboflavin/FMN/FAD (module M00125, partly present)]
1) GTP <=> 2,5-Diamino-6-(5-phospho-D-ribosylamino)pyrimidin-4(3H)-one. GTP + 4 H2O <=> Formate + 2,5-Diamino-6-(5-phospho-D-ribosylamino)pyrimidin-4(3H)-one + 2 Orthophosphate (R00425, EC 3.5.4.25). Catalysed by 3,4-dihydroxy 2-butanone 4-phosphate synthase / GTP cyclohydrolase II: ribB (B599_0959).
2) 2,5-Diamino-6-(5-phospho-D-ribosylamino)pyrimidin-4(3H)-one <=> 5-Amino-6-(5'-phosphoribosylamino)uracil. 2,5-Diamino-6-(5-phospho-D-ribosylamino)pyrimidin-4(3H)-one + H2O <=> 5-Amino-6-(5'-phosphoribosylamino)uracil + Ammonia (R03459, EC 3.5.4.26). Catalysed by diaminohydroxyphosphoribosylaminopyrimidine deaminase / 5-amino-6-(5-phosphoribosylamino)uracil reductase: ribD (B599_0960).
3) 5-Amino-6-(5'-phosphoribosylamino)uracil <=> 5-Amino-6-(5'-phospho-D-ribitylamino)uracil. 5-Amino-6-(5'-phospho-D-ribitylamino)uracil + NADP+ <=> 5-Amino-6-(5'-phosphoribosylamino)uracil + NADPH + H+ (R03458, EC 1.1.1.193). Catalysed by diaminohydroxyphosphoribosylaminopyrimidine deaminase / 5-amino-6-(5-phosphoribosylamino)uracil reductase: ribD.
4) 5-Amino-6-(5'-phospho-D-ribitylamino)uracil <=> 5-Amino-6-(1-D-ribitylamino)uracil. Reaction R07280. No gene is listed for this step.
5) New starting compound: D-Ribulose 5-phosphate <=> L-3,4-Dihydroxybutan-2-one 4-phosphate. D-Ribulose 5-phosphate <=> L-3,4-Dihydroxybutan-2-one 4-phosphate + Formate (R07281, EC 4.1.99.12). Catalysed by 3,4-dihydroxy 2-butanone 4-phosphate synthase / GTP cyclohydrolase II: ribB.
6) 5-Amino-6-(1-D-ribitylamino)uracil + L-3,4-Dihydroxybutan-2-one 4-phosphate <=> 6,7-Dimethyl-8-(D-ribityl)lumazine. 5-Amino-6-(1-D-ribitylamino)uracil + L-3,4-Dihydroxybutan-2-one 4-phosphate <=> 6,7-Dimethyl-8-(D-ribityl)lumazine + 2 H2O + Orthophosphate (R04457, EC 2.5.1.78). Catalysed by 6,7-dimethyl-8-ribityllumazine synthase: ribH (B599_0958).
7) 6,7-Dimethyl-8-(D-ribityl)lumazine <=> Riboflavin. 2 6,7-Dimethyl-8-(D-ribityl)lumazine <=> Riboflavin + 5-Amino-6-(1-D-ribitylamino)uracil (R00066, EC 2.5.1.9). Catalysed by riboflavin synthase: ribE (B599_0241).
8) Riboflavin <=> FMN. ATP + Riboflavin <=> ADP + FMN (R00549, EC 2.7.1.26). Catalysed by riboflavin kinase / FMN adenylyltransferase: ribF (B599_0501).
9) FMN <=> FAD. ATP + FMN <=> Diphosphate + FAD (R00161, EC 2.7.7.2). Catalysed by riboflavin kinase / FMN adenylyltransferase: ribF.

[KDO2-lipid A biosynthesis, Raetz pathway, LpxL-LpxM type (module M00060, partly present)]
1) UDP-N-acetyl-alpha-D-glucosamine <=> UDP-3-O-(3-hydroxytetradecanoyl)-N-acetylglucosamine. (3R)-3-Hydroxytetradecanoyl-[acyl-carrier protein] + UDP-N-acetyl-alpha-D-glucosamine <=> Acyl-carrier protein + UDP-3-O-(3-hydroxytetradecanoyl)-N-acetylglucosamine (R04567, EC 2.3.1.129). Catalysed by UDP-N-acetylglucosamine acyltransferase: lpxA (B599_0104).
2) UDP-3-O-(3-hydroxytetradecanoyl)-N-acetylglucosamine <=> UDP-3-O-(3-hydroxytetradecanoyl)-D-glucosamine. UDP-3-O-(3-hydroxytetradecanoyl)-N-acetylglucosamine + H2O <=> UDP-3-O-(3-hydroxytetradecanoyl)-D-glucosamine + Acetate (R04587, EC 3.5.1.108). Catalysed by UDP-3-O-[3-hydroxymyristoyl] N-acetylglucosamine deacetylase: lpxC (B599_0102).
3) UDP-3-O-(3-hydroxytetradecanoyl)-D-glucosamine <=> UDP-2,3-bis(3-hydroxytetradecanoyl)glucosamine. UDP-3-O-(3-hydroxytetradecanoyl)-D-glucosamine + (3R)-3-Hydroxytetradecanoyl-[acyl-carrier protein] <=> UDP-2,3-bis(3-hydroxytetradecanoyl)glucosamine + Acyl-carrier protein (R04550, EC 2.3.1.191). Catalysed by UDP-3-O-[3-hydroxymyristoyl] glucosamine N-acyltransferase: lpxD (B599_0520).
4) UDP-2,3-bis(3-hydroxytetradecanoyl)glucosamine <=> Lipid X. Reaction R04549. No gene is listed for this step.
5) UDP-2,3-bis(3-hydroxytetradecanoyl)glucosamine + Lipid X <=> Lipid A disaccharide. UDP-2,3-bis(3-hydroxytetradecanoyl)glucosamine + Lipid X <=> UDP + Lipid A disaccharide (R04606, EC 2.4.1.182). Catalysed by lipid-A-disaccharide synthase: lpxB (B599_0846).
6) Lipid A disaccharide <=> 2,3,2'3'-Tetrakis(3-hydroxytetradecanoyl)-D-glucosaminyl-1,6-beta-D-glucosamine 1,4'-bisphosphate. ATP + Lipid A disaccharide <=> ADP + 2,3,2'3'-Tetrakis(3-hydroxytetradecanoyl)-D-glucosaminyl-1,6-beta-D-glucosamine 1,4'-bisphosphate (R04657, EC 2.7.1.130). Catalysed by tetraacyldisaccharide 4'-kinase: lpxK (B599_0244).
7) 2,3,2'3'-Tetrakis(3-hydroxytetradecanoyl)-D-glucosaminyl-1,6-beta-D-glucosamine 1,4'-bisphosphate <=> 3-Deoxy-D-manno-octulosonyl-lipid IV(A). 2,3,2'3'-Tetrakis(3-hydroxytetradecanoyl)-D-glucosaminyl-1,6-beta-D-glucosamine 1,4'-bisphosphate + CMP-3-deoxy-D-manno-octulosonate <=> 3-Deoxy-D-manno-octulosonyl-lipid IV(A) + CMP (R04658, EC 2.4.99.12). Catalysed by 3-deoxy-D-manno-octulosonic-acid transferase: B599_0658.
8) 3-Deoxy-D-manno-octulosonyl-lipid IV(A) <=> KDO2-lipid IVA. 3-Deoxy-D-manno-octulosonyl-lipid IV(A) + CMP-3-deoxy-D-manno-octulosonate <=> KDO2-lipid IVA + CMP (R05074, EC 2.4.99.13). Catalysed by 3-deoxy-D-manno-octulosonic-acid transferase: B599_0658.
9) KDO2-lipid IVA <=> Lauroyl-KDO2-lipid IV(A). Dodecanoyl-[acyl-carrier protein] + KDO2-lipid IVA <=> Lauroyl-KDO2-lipid IV(A) + Acyl-carrier protein (R05146, EC 2.3.1.241). Catalysed by Kdo2-lipid IVA lauroyltransferase/acyltransferase: B599_0723.
10) Lauroyl-KDO2-lipid IV(A) <=> KDO2-lipid A. Reaction R05075. No gene is listed for this step.

[Gluconeogenesis, oxaloacetate => fructose-6P (module M00003, partly present)]
1) Oxaloacetate <=> Phosphoenolpyruvate. GTP + Oxaloacetate <=> GDP + Phosphoenolpyruvate + CO2 (R00431, EC 4.1.1.32). Catalysed by phosphoenolpyruvate carboxykinase (GTP): B599_0981. Alternatively: ITP + Oxaloacetate <=> IDP + Phosphoenolpyruvate + CO2 (R00726, EC 4.1.1.32). Catalysed by phosphoenolpyruvate carboxykinase (GTP): B599_0981.
2) Phosphoenolpyruvate <=> 2-Phospho-D-glycerate. Reaction R00658 (eno), as in step 5 of module M00002.
3) 2-Phospho-D-glycerate <=> 3-Phospho-D-glycerate. Reaction R01518 (gpm1), as in step 4 of module M00002.
4) 3-Phospho-D-glycerate <=> 3-Phospho-D-glyceroyl phosphate. Reaction R01512 (pgk), as in step 3 of module M00002.
5) 3-Phospho-D-glyceroyl phosphate <=> D-Glyceraldehyde 3-phosphate. Reaction R01061 (gap), as in step 2 of module M00002.
6) D-Glyceraldehyde 3-phosphate <=> Glycerone phosphate. Reaction R01015 (tpiA), as in step 1 of module M00002.
7) Glycerone phosphate + D-Glyceraldehyde 3-phosphate <=> D-Fructose 1,6-bisphosphate. Reaction R01068 (B599_0539), as in step 5 of module M00165.
8) D-Fructose 1,6-bisphosphate <=> D-Fructose 6-phosphate. Reaction R00762. No gene is listed for this step.

[C5 isoprenoid biosynthesis, non-mevalonate pathway (module M00096, partly present)]
1) D-Glyceraldehyde 3-phosphate + Pyruvate <=> 1-Deoxy-D-xylulose 5-phosphate. Pyruvate + D-Glyceraldehyde 3-phosphate <=> 1-Deoxy-D-xylulose 5-phosphate + CO2 (R05636, EC 2.2.1.7). Catalysed by 1-deoxy-D-xylulose-5-phosphate synthase: dxs (B599_0335).
2) 1-Deoxy-D-xylulose 5-phosphate <=> 2-C-Methyl-D-erythritol 4-phosphate. 2-C-Methyl-D-erythritol 4-phosphate + NADP+ <=> 1-Deoxy-D-xylulose 5-phosphate + NADPH + H+ (R05688, EC 1.1.1.267). Catalysed by 1-deoxy-D-xylulose-5-phosphate reductoisomerase: dxr (B599_0480).
3) 2-C-Methyl-D-erythritol 4-phosphate <=> 4-(Cytidine 5'-diphospho)-2-C-methyl-D-erythritol. 2-C-Methyl-D-erythritol 4-phosphate + CTP <=> 4-(Cytidine 5'-diphospho)-2-C-methyl-D-erythritol + Diphosphate (R05633, EC 2.7.7.60). Catalysed by 2-C-methyl-D-erythritol 4-phosphate cytidylyltransferase: ispD (B599_0186).
4) 4-(Cytidine 5'-diphospho)-2-C-methyl-D-erythritol <=> 2-Phospho-4-(cytidine 5'-diphospho)-2-C-methyl-D-erythritol. 4-(Cytidine 5'-diphospho)-2-C-methyl-D-erythritol + ATP <=> 2-Phospho-4-(cytidine 5'-diphospho)-2-C-methyl-D-erythritol + ADP (R05634, EC 2.7.1.148). Catalysed by 4-diphosphocytidyl-2-C-methyl-D-erythritol kinase: ispE (B599_0870).
5) 2-Phospho-4-(cytidine 5'-diphospho)-2-C-methyl-D-erythritol <=> 2-C-Methyl-D-erythritol 2,4-cyclodiphosphate. 2-Phospho-4-(cytidine 5'-diphospho)-2-C-methyl-D-erythritol <=> 2-C-Methyl-D-erythritol 2,4-cyclodiphosphate + CMP (R05637, EC 4.6.1.12). Catalysed by 2-C-methyl-D-erythritol 2,4-cyclodiphosphate synthase: ispF (B599_0222).
6) 2-C-Methyl-D-erythritol 2,4-cyclodiphosphate <=> 1-Hydroxy-2-methyl-2-butenyl 4-diphosphate. 2-C-Methyl-D-erythritol 2,4-cyclodiphosphate + 2 Reduced ferredoxin <=> 1-Hydroxy-2-methyl-2-butenyl 4-diphosphate + H2O + 2 Oxidized ferredoxin (R08689, EC 1.17.7.1). Catalysed by (E)-4-hydroxy-3-methylbut-2-enyl-diphosphate synthase: ispG (B599_0458). Alternatively: 1-Hydroxy-2-methyl-2-butenyl 4-diphosphate + H2O + Oxidized flavodoxin <=> 2-C-Methyl-D-erythritol 2,4-cyclodiphosphate + Reduced flavodoxin (R10859, EC 1.17.7.3). Catalysed by (E)-4-hydroxy-3-methylbut-2-enyl-diphosphate synthase: ispG.
7) 1-Hydroxy-2-methyl-2-butenyl 4-diphosphate <=> Isopentenyl diphosphate. 1-Hydroxy-2-methyl-2-butenyl 4-diphosphate + 2 Reduced ferredoxin + 2 H+ <=> Isopentenyl diphosphate + 2 Oxidized ferredoxin + H2O (R05884, EC 1.17.7.4). Catalysed by 4-hydroxy-3-methylbut-2-en-1-yl diphosphate reductase: ispH (B599_0797).
8) Isopentenyl diphosphate <=> Dimethylallyl diphosphate. Reaction R01123. No gene is listed for this step.

[Pimeloyl-ACP biosynthesis, BioC-BioH pathway, malonyl-ACP => pimeloyl-ACP (module M00572, partly present)]
1) Malonyl-[acyl-carrier protein] <=> Malonyl-[acp] methyl ester. Reaction R09543. No gene is listed for this step.
2) Malonyl-[acp] methyl ester <=> 3-Ketoglutaryl-[acp] methyl ester. Malonyl-[acp] methyl ester + Malonyl-[acyl-carrier protein] <=> 3-Ketoglutaryl-[acp] methyl ester + CO2 + Acyl-carrier protein (R10115, EC 2.3.1.179). Catalysed by 3-oxoacyl-[acyl-carrier-protein] synthase II: fabF.
3) 3-Ketoglutaryl-[acp] methyl ester <=> 3-Hydroxyglutaryl-[acp] methyl ester. 3-Ketoglutaryl-[acp] methyl ester + NADPH + H+ <=> 3-Hydroxyglutaryl-[acp] methyl ester + NADP+ (R10116, EC 1.1.1.100). Catalysed by 3-oxoacyl-[acyl-carrier protein] reductase: fabG, B599_0769.
4) 3-Hydroxyglutaryl-[acp] methyl ester <=> Enoylglutaryl-[acp] methyl ester. 3-Hydroxyglutaryl-[acp] methyl ester <=> Enoylglutaryl-[acp] methyl ester + H2O (R10117, EC 4.2.1.59). Catalysed by 3-hydroxyacyl-[acyl-carrier-protein] dehydratase: fabZ.
5) Enoylglutaryl-[acp] methyl ester <=> Glutaryl-[acp] methyl ester. Enoylglutaryl-[acp] methyl ester + NADPH + H+ <=> Glutaryl-[acp] methyl ester + NADP+ (R10118, EC 1.3.1.10). Catalysed by enoyl-[acyl-carrier protein] reductase I: B599_0421.
6) Glutaryl-[acp] methyl ester <=> 3-Ketopimeloyl-[acp] methyl ester. Glutaryl-[acp] methyl ester + Malonyl-[acyl-carrier protein] <=> 3-Ketopimeloyl-[acp] methyl ester + CO2 + Acyl-carrier protein (R10119, EC 2.3.1.179). Catalysed by 3-oxoacyl-[acyl-carrier-protein] synthase II: fabF.
7) 3-Ketopimeloyl-[acp] methyl ester <=> 3-Hydroxypimeloyl-[acp] methyl ester. 3-Ketopimeloyl-[acp] methyl ester + NADPH + H+ <=> 3-Hydroxypimeloyl-[acp] methyl ester + NADP+ (R10120, EC 1.1.1.100). Catalysed by 3-oxoacyl-[acyl-carrier protein] reductase: fabG, B599_0769.
8) 3-Hydroxypimeloyl-[acp] methyl ester <=> Enoylpimeloyl-[acp] methyl ester. 3-Hydroxypimeloyl-[acp] methyl ester <=> Enoylpimeloyl-[acp] methyl ester + H2O (R10121, EC 4.2.1.59). Catalysed by 3-hydroxyacyl-[acyl-carrier-protein] dehydratase: fabZ.
9) Enoylpimeloyl-[acp] methyl ester <=> Pimeloyl-[acyl-carrier protein] methyl ester. Enoylpimeloyl-[acp] methyl ester + NADPH + H+ <=> Pimeloyl-[acyl-carrier protein] methyl ester + NADP+ (R10122, EC 1.3.1.10). Catalysed by enoyl-[acyl-carrier protein] reductase I: B599_0421.
10) Pimeloyl-[acyl-carrier protein] methyl ester <=> Pimeloyl-[acyl-carrier protein]. Reaction R09725. No gene is listed for this step.

[Tetrahydrofolate biosynthesis, mediated by ribA and trpF, GTP => THF (module M00840, partly present)]
1) GTP <=> 2,5-Diamino-6-(5-phospho-D-ribosylamino)pyrimidin-4(3H)-one. Reaction R00425 (ribB), as in step 1 of module M00125.
2) 2,5-Diamino-6-(5-phospho-D-ribosylamino)pyrimidin-4(3H)-one <=> Dihydroneopterin phosphate. Reaction R11072. No gene is listed for this step.
3) Dihydroneopterin phosphate <=> 7,8-Dihydroneopterin. Reaction R04621. No gene is listed for this step.
4) 7,8-Dihydroneopterin <=> 6-(Hydroxymethyl)-7,8-dihydropterin. 7,8-Dihydroneopterin <=> Glycolaldehyde + 6-(Hydroxymethyl)-7,8-dihydropterin (R03504, EC 4.1.2.25). Catalysed by 7,8-dihydroneopterin aldolase/epimerase/oxygenase: folB (B599_1069).
5) 6-(Hydroxymethyl)-7,8-dihydropterin <=> 6-Hydroxymethyl-7,8-dihydropterin diphosphate. ATP + 6-(Hydroxymethyl)-7,8-dihydropterin <=> AMP + 6-Hydroxymethyl-7,8-dihydropterin diphosphate (R03503, EC 2.7.6.3). Catalysed by 2-amino-4-hydroxy-6-hydroxymethyldihydropteridine diphosphokinase / dihydropteroate synthase: folK (B599_1068).
6) From the product of step 4: 6-(Hydroxymethyl)-7,8-dihydropterin <=> Dihydropteroate. 6-(Hydroxymethyl)-7,8-dihydropterin + 4-Aminobenzoate <=> Dihydropteroate + H2O (R03066, EC 2.5.1.15). Catalysed by 2-amino-4-hydroxy-6-hydroxymethyldihydropteridine diphosphokinase / dihydropteroate synthase: folK.
7) From the product of step 5: 6-Hydroxymethyl-7,8-dihydropterin diphosphate <=> Dihydropteroate. 6-Hydroxymethyl-7,8-dihydropterin diphosphate + 4-Aminobenzoate <=> Diphosphate + Dihydropteroate (R03067, EC 2.5.1.15). Catalysed by 2-amino-4-hydroxy-6-hydroxymethyldihydropteridine diphosphokinase / dihydropteroate synthase: folK.
8) Dihydropteroate <=> Dihydrofolate. ATP + Dihydropteroate + L-Glutamate <=> ADP + Orthophosphate + Dihydrofolate (R02237, EC 6.3.2.12, 6.3.2.17). Catalysed by dihydrofolate synthase / folylpolyglutamate synthase: B599_1066.
9) Dihydrofolate <=> Tetrahydrofolate. Tetrahydrofolate + NAD+ <=> Dihydrofolate + NADH + H+ (R00936, EC 1.5.1.3). Catalysed by dihydrofolate reductase: B599_1067. Alternatively: Tetrahydrofolate + NADP+ <=> Dihydrofolate + NADPH + H+ (R00939, EC 1.5.1.3). Catalysed by dihydrofolate reductase: B599_1067.

[Heme biosynthesis, bacteria, glutamyl-tRNA => coproporphyrin III => heme (module M00926, partly present)]
1) L-Glutamyl-tRNA(Glu) <=> (S)-4-Amino-5-oxopentanoate. Reaction R04109 (B599_0035), as in step 2 of module M00121.
2) (S)-4-Amino-5-oxopentanoate <=> 5-Aminolevulinate. Reaction R02272 (B599_0679), as in step 3 of module M00121.
3) 5-Aminolevulinate <=> Porphobilinogen. Reaction R00036 (hemB), as in step 4 of module M00121.
4) Porphobilinogen <=> Hydroxymethylbilane. Reaction R00084 (B599_0368), as in step 5 of module M00121.
5) Hydroxymethylbilane <=> Uroporphyrinogen III. Reaction R03165 (B599_0251), as in step 6 of module M00121.
6) Uroporphyrinogen III <=> Coproporphyrinogen III. Reaction R03197 (B599_0933), as in step 7 of module M00121.
7) Coproporphyrinogen III <=> Coproporphyrin III. Coproporphyrinogen III + 3 Oxygen <=> Coproporphyrin III + 3 Hydrogen peroxide (R04178, EC 1.3.3.15). Catalysed by protoporphyrinogen/coproporphyrinogen III oxidase: hemG.
8) Coproporphyrin III <=> Fe-coproporphyrin III. Fe-coproporphyrin III + 2 H+ <=> Coproporphyrin III + Fe2+ (R11329, EC 4.99.1.9). Catalysed by protoporphyrin/coproporphyrin ferrochelatase: hemH.
9) Fe-coproporphyrin III <=> Heme. Reaction R11522. No gene is listed for this step.

[Lysine biosynthesis, DAP aminotransferase pathway, aspartate => lysine (module M00527, partly present)]
1) L-Aspartate <=> 4-Phospho-L-aspartate. ATP + L-Aspartate <=> ADP + 4-Phospho-L-aspartate (R00480, EC 2.7.2.4). Catalysed by aspartate kinase: B599_0763.
2) 4-Phospho-L-aspartate <=> L-Aspartate 4-semialdehyde. L-Aspartate 4-semialdehyde + Orthophosphate + NADP+ <=> 4-Phospho-L-aspartate + NADPH + H+ (R02291, EC 1.2.1.11). Catalysed by aspartate-semialdehyde dehydrogenase: asd (B599_0764).
3) L-Aspartate 4-semialdehyde <=> (2S,4S)-4-Hydroxy-2,3,4,5-tetrahydrodipicolinate. L-Aspartate 4-semialdehyde + Pyruvate <=> (2S,4S)-4-Hydroxy-2,3,4,5-tetrahydrodipicolinate + H2O (R10147, EC 4.3.3.7). Catalysed by 4-hydroxy-tetrahydrodipicolinate synthase: dapA (B599_0762).
4) (2S,4S)-4-Hydroxy-2,3,4,5-tetrahydrodipicolinate <=> 2,3,4,5-Tetrahydrodipicolinate. 2,3,4,5-Tetrahydrodipicolinate + NAD+ + H2O <=> (2S,4S)-4-Hydroxy-2,3,4,5-tetrahydrodipicolinate + NADH + H+ (R04198, EC 1.17.1.8). Catalysed by 4-hydroxy-tetrahydrodipicolinate reductase: B599_0765. Alternatively: 2,3,4,5-Tetrahydrodipicolinate + NADP+ + H2O <=> (2S,4S)-4-Hydroxy-2,3,4,5-tetrahydrodipicolinate + NADPH + H+ (R04199, EC 1.17.1.8). Catalysed by 4-hydroxy-tetrahydrodipicolinate reductase: B599_0765.
5) 2,3,4,5-Tetrahydrodipicolinate <=> LL-2,6-Diaminoheptanedioate. LL-2,6-Diaminoheptanedioate + 2-Oxoglutarate <=> 2,3,4,5-Tetrahydrodipicolinate + L-Glutamate + H2O (R07613, EC 2.6.1.83). Catalysed by LL-diaminopimelate aminotransferase: dapL (B599_0277).
6) LL-2,6-Diaminoheptanedioate <=> meso-2,6-Diaminoheptanedioate (R02735, EC 5.1.1.7). Catalysed by diaminopimelate epimerase: dapF (B599_0254).
7) meso-2,6-Diaminoheptanedioate <=> L-Lysine. Reaction R00451. No gene is listed for this step.

[Pyrimidine deoxyribonucleotide biosynthesis, UDP => dTTP (module M00938, partly present)]
1) UDP <=> dUDP. Reaction R02018 (B599_0832, B599_0831), as in step 7 of module M00053.
2) dUDP <=> dUTP. Reaction R02331 (ndk), as in step 8 of module M00053.
3) dUTP <=> dUMP. dUTP + H2O <=> dUMP + Diphosphate (R02100, EC 3.6.1.23). Catalysed by dUTP diphosphatase: dut (B599_0375).
4) dUMP <=> dTMP. Reaction R02101 or R06613. No gene is listed for this step.
5) dTMP <=> dTDP. ATP + dTMP <=> ADP + dTDP (R02094, EC 2.7.4.9). Catalysed by dTMP kinase: tmk (B599_0548).
6) dTDP <=> dTTP. ATP + dTDP <=> ADP + dTTP (R02093, EC 2.7.4.6). Catalysed by nucleoside-diphosphate kinase: ndk.

[Adenine ribonucleotide degradation, AMP => Urate (module M00958, partly present)]
1) AMP <=> IMP. Reaction R00181. No gene is listed for this step.
2) IMP <=> Inosine. IMP + H2O <=> Inosine + Orthophosphate (R01126, EC 3.1.3.5). Catalysed by 5'/3'-nucleotidase: surE (B599_0562).
3) From the substrate of step 1: AMP <=> Adenosine. AMP + H2O <=> Adenosine + Orthophosphate (R00183, EC 3.1.3.5). Catalysed by 5'/3'-nucleotidase: surE.
4) Adenosine <=> Inosine. Adenosine + H2O <=> Inosine + Ammonia (R01560, EC 3.5.4.4). Catalysed by purine-nucleoside/S-methyl-5'-thioadenosine phosphorylase / adenosine deaminase: B599_0457.
5) Inosine <=> Hypoxanthine. Inosine + Orthophosphate <=> Hypoxanthine + alpha-D-Ribose 1-phosphate (R01863, EC 2.4.2.1). Catalysed by purine-nucleoside/S-methyl-5'-thioadenosine phosphorylase / adenosine deaminase: B599_0457.
6) Hypoxanthine <=> Xanthine. Reaction R01768 or R01769. No gene is listed for this step.
7) Xanthine <=> Urate. Reaction R02103 or R02107. No gene is listed for this step.

[C10-C20 isoprenoid biosynthesis, bacteria (module M00364, partly present)]
1) Dimethylallyl diphosphate + Isopentenyl diphosphate <=> Geranyl diphosphate. Dimethylallyl diphosphate + Isopentenyl diphosphate <=> Diphosphate + Geranyl diphosphate (R01658, EC 2.5.1.1). Catalysed by geranylgeranyl diphosphate synthase, type II: B599_1078.
2) Geranyl diphosphate + Isopentenyl diphosphate <=> trans,trans-Farnesyl diphosphate. Geranyl diphosphate + Isopentenyl diphosphate <=> Diphosphate + trans,trans-Farnesyl diphosphate (R02003, EC 2.5.1.10). Catalysed by geranylgeranyl diphosphate synthase, type II: B599_1078.
3) trans,trans-Farnesyl diphosphate + Isopentenyl diphosphate <=> Geranylgeranyl diphosphate. trans,trans-Farnesyl diphosphate + Isopentenyl diphosphate <=> Diphosphate + Geranylgeranyl diphosphate (R02061, EC 2.5.1.29). Catalysed by geranylgeranyl diphosphate synthase, type II: B599_1078.

[CMP-KDO biosynthesis, ribulose-5P => CMP-KDO (module M00063, partly present)]
1) D-Ribulose 5-phosphate <=> D-Arabinose 5-phosphate. D-Arabinose 5-phosphate <=> D-Ribulose 5-phosphate (R01530, EC 5.3.1.13). Catalysed by arabinose-5-phosphate isomerase: B599_0247.
2) D-Arabinose 5-phosphate <=> 3-Deoxy-D-manno-octulosonate 8-phosphate. 3-Deoxy-D-manno-octulosonate 8-phosphate + Orthophosphate <=> Phosphoenolpyruvate + D-Arabinose 5-phosphate + H2O (R03254, EC 2.5.1.55). Catalysed by 2-dehydro-3-deoxyphosphooctonate aldolase (KDO 8-P synthase): kdsA (B599_0026).
3) 3-Deoxy-D-manno-octulosonate 8-phosphate <=> 3-Deoxy-D-manno-octulosonate. Reaction R03350. No gene is listed for this step.
4) 3-Deoxy-D-manno-octulosonate <=> CMP-3-deoxy-D-manno-octulosonate. CTP + 3-Deoxy-D-manno-octulosonate <=> Diphosphate + CMP-3-deoxy-D-manno-octulosonate (R03351, EC 2.7.7.38). Catalysed by 3-deoxy-manno-octulosonate cytidylyltransferase (CMP-KDO synthetase): kdsB (B599_0639).

[C1-unit interconversion, prokaryotes (module M00140, partly present)]
1) Tetrahydrofolate <=> 5,10-Methylenetetrahydrofolate. 5,10-Methylenetetrahydrofolate + Glycine + H2O <=> Tetrahydrofolate + L-Serine (R00945, EC 2.1.2.1). Catalysed by glycine hydroxymethyltransferase: glyA (B599_0252).
2) 5,10-Methylenetetrahydrofolate <=> 5,10-Methenyltetrahydrofolate. 5,10-Methylenetetrahydrofolate + NADP+ <=> 5,10-Methenyltetrahydrofolate + NADPH (R01220, EC 1.5.1.5). Catalysed by methylenetetrahydrofolate dehydrogenase (NADP+) / methenyltetrahydrofolate cyclohydrolase: B599_0487.
3) 5,10-Methenyltetrahydrofolate <=> 10-Formyltetrahydrofolate. 5,10-Methenyltetrahydrofolate + H2O <=> 10-Formyltetrahydrofolate + H+ (R01655, EC 3.5.4.9). Catalysed by methylenetetrahydrofolate dehydrogenase (NADP+) / methenyltetrahydrofolate cyclohydrolase: B599_0487.
4) 10-Formyltetrahydrofolate <=> Tetrahydrofolate. Reaction R00943. No gene is listed for this step.

[Adenine ribonucleotide biosynthesis, IMP => ADP,ATP (module M00049, partly present)]
1) IMP <=> N6-(1,2-Dicarboxyethyl)-AMP. Reaction R01135. No gene is listed for this step.
2) N6-(1,2-Dicarboxyethyl)-AMP <=> AMP. Reaction R01083. No gene is listed for this step.
3) AMP <=> ADP. ATP + AMP <=> 2 ADP (R00127, EC 2.7.4.3). Catalysed by adenylate kinase: B599_0579.
4) ADP <=> ATP. ATP + NDP <=> ADP + Nucleoside triphosphate (R00331, EC 2.7.4.6). Catalysed by nucleoside-diphosphate kinase: ndk.

[Triacylglycerol biosynthesis (module M00089, partly present)]
1) sn-Glycerol 3-phosphate <=> 1-Acyl-sn-glycerol 3-phosphate. sn-Glycerol 3-phosphate + Acyl-CoA <=> 1-Acyl-sn-glycerol 3-phosphate + CoA (R00851, EC 2.3.1.15). Catalysed by glycerol-3-phosphate O-acyltransferase: B599_0866.
2) 1-Acyl-sn-glycerol 3-phosphate <=> Phosphatidate. Phosphatidate + CoA <=> 1-Acyl-sn-glycerol 3-phosphate + Acyl-CoA (R02241, EC 2.3.1.51). Catalysed by 1-acyl-sn-glycerol-3-phosphate acyltransferase: B599_0196, B599_0899.
3) Phosphatidate <=> 1,2-Diacyl-sn-glycerol. Reaction R02239. No gene is listed for this step.
4) 1,2-Diacyl-sn-glycerol <=> Triacylglycerol. Reaction R02251. No gene is listed for this step.

[Lipoic acid biosynthesis, plants and bacteria, octanoyl-ACP => dihydrolipoyl-E2/H (module M00881, partly present)]
1) Octanoyl-[acp] <=> [Lipoyl-carrier protein E2]-N6-octanoyl-L-lysine. Reaction R12427. No gene is listed for this step.
2) [Lipoyl-carrier protein E2]-N6-octanoyl-L-lysine <=> Enzyme N6-(dihydrolipoyl)lysine. [Lipoyl-carrier protein E2]-N6-octanoyl-L-lysine + [Fe-S] cluster scaffold protein carrying a [4Fe-4S]2+ cluster + 2 S-Adenosyl-L-methionine + 2 Reduced [2Fe-2S] ferredoxin + 8 H+ <=> Enzyme N6-(dihydrolipoyl)lysine + [Fe-S] cluster scaffold protein + 2 Hydrogen sulfide + 4 Fe2+ + 2 L-Methionine + 2 5'-Deoxyadenosine + 2 Oxidized [2Fe-2S] ferredoxin (R12423, EC 2.8.1.8). Catalysed by lipoyl synthase: lipA (B599_1000).
3) From the substrate of step 1: Octanoyl-[acp] <=> [Glycine cleavage system H]-N6-octanoyl-L-lysine. Reaction R12428. No gene is listed for this step.
4) [Glycine cleavage system H]-N6-octanoyl-L-lysine <=> Dihydrolipoylprotein. [Glycine cleavage system H]-N6-octanoyl-L-lysine + [Fe-S] cluster scaffold protein carrying a [4Fe-4S]2+ cluster + 2 S-Adenosyl-L-methionine + 2 Reduced [2Fe-2S] ferredoxin + 8 H+ <=> Dihydrolipoylprotein + [Fe-S] cluster scaffold protein + 2 Hydrogen sulfide + 4 Fe2+ + 2 L-Methionine + 2 5'-Deoxyadenosine + 2 Oxidized [2Fe-2S] ferredoxin (R12424, EC 2.8.1.8). Catalysed by lipoyl synthase: lipA.

[Guanine ribonucleotide degradation, GMP => Urate (module M00959, partly present)]
1) GMP <=> Guanosine. GMP + H2O <=> Guanosine + Orthophosphate (R01227, EC 3.1.3.5). Catalysed by 5'/3'-nucleotidase: surE.
2) Guanosine <=> Guanine. Guanosine + Orthophosphate <=> Guanine + alpha-D-Ribose 1-phosphate (R02147, EC 2.4.2.1). Catalysed by purine-nucleoside/S-methyl-5'-thioadenosine phosphorylase / adenosine deaminase: B599_0457.
3) Guanine <=> Xanthine. Reaction R01676. No gene is listed for this step.
4) Xanthine <=> Urate. Reaction R02103 or R02107. No gene is listed for this step.

[Thiamine salvage pathway, HMP/HET => TMP (module M00899, partly present)]
1) 5-(2-Hydroxyethyl)-4-methylthiazole <=> 4-Methyl-5-(2-phosphooxyethyl)thiazole. ATP + 5-(2-Hydroxyethyl)-4-methylthiazole <=> ADP + 4-Methyl-5-(2-phosphooxyethyl)thiazole (R04448, EC 2.7.1.50). Catalysed by hydroxyethylthiazole kinase: B599_0232.
2) New starting compound: 4-Amino-5-hydroxymethyl-2-methylpyrimidine <=> 4-Amino-2-methyl-5-(phosphooxymethyl)pyrimidine. Reaction R03471. No gene is listed for this step.
3) 4-Amino-2-methyl-5-(phosphooxymethyl)pyrimidine <=> 4-Amino-5-hydroxymethyl-2-methylpyrimidine diphosphate. Reaction R04509. No gene is listed for this step.
4) 4-Amino-5-hydroxymethyl-2-methylpyrimidine diphosphate + 4-Methyl-5-(2-phosphooxyethyl)thiazole <=> Thiamin monophosphate. 4-Amino-5-hydroxymethyl-2-methylpyrimidine diphosphate + 4-Methyl-5-(2-phosphooxyethyl)thiazole <=> Diphosphate + Thiamin monophosphate (R03223, EC 2.5.1.3). Catalysed by thiamine-phosphate pyrophosphorylase: thiE (B599_0231).

[Further reactions]
5'-Methylthioadenosine <=> S-Methyl-5-thio-D-ribose 1-phosphate. 5'-Methylthioadenosine + Orthophosphate <=> Adenine + S-Methyl-5-thio-D-ribose 1-phosphate (R01402, EC 2.4.2.28). Catalysed by purine-nucleoside/S-methyl-5'-thioadenosine phosphorylase / adenosine deaminase: B599_0457.
trans-Anhydromevalonate 5-phosphate <=> Isopentenyl phosphate. trans-Anhydromevalonate 5-phosphate <=> Isopentenyl phosphate + CO2 (R12895, EC 4.1.1.126). Catalysed by flavin prenyltransferase: B599_0558.
D-Fructose 6-phosphate <=> D-Fructose 1,6-bisphosphate. ATP + D-Fructose 6-phosphate <=> ADP + D-Fructose 1,6-bisphosphate (R00756, EC 2.7.1.11). Catalysed by 6-phosphofructokinase 1: B599_0653.
Glycine <=> Ammonia. Glycine + Tetrahydrofolate + NAD+ <=> 5,10-Methylenetetrahydrofolate + Ammonia + CO2 + NADH + H+ (R01221, EC 1.4.1.27). Catalysed by dihydrolipoyl dehydrogenase: lpdA; glycine cleavage system H protein: gcvH (B599_0389).
4-Amino-5-hydroxymethyl-2-methylpyrimidine diphosphate + 2-(2-Carboxy-4-methylthiazol-5-yl)ethyl phosphate <=> Thiamin monophosphate. 4-Amino-5-hydroxymethyl-2-methylpyrimidine diphosphate + 2-(2-Carboxy-4-methylthiazol-5-yl)ethyl phosphate <=> Thiamin monophosphate + Diphosphate + CO2 (R10712, EC 2.5.1.3). Catalysed by thiamine-phosphate pyrophosphorylase: thiE.
Demethylmenaquinol <=> Menaquinol. Demethylmenaquinol + S-Adenosyl-L-methionine <=> Menaquinol + S-Adenosyl-L-homocysteine (R09736, EC 2.1.1.163). Catalysed by demethylmenaquinone methyltransferase / 2-methoxy-6-polyprenyl-1,4-benzoquinol methylase: B599_0256.
4-Hydroxybenzoate + all-trans-Polyprenyl diphosphate <=> 4-Hydroxy-3-polyprenylbenzoate. all-trans-Polyprenyl diphosphate + 4-Hydroxybenzoate <=> 4-Hydroxy-3-polyprenylbenzoate + Diphosphate (R05000, EC 2.5.1.39). Catalysed by 4-hydroxybenzoate polyprenyltransferase: B599_0557.
4-Hydroxy-3-polyprenylbenzoate <=> 2-Polyprenylphenol. 2-Polyprenylphenol + CO2 <=> 4-Hydroxy-3-polyprenylbenzoate (R04985, EC 4.1.1.98). Catalysed by flavin prenyltransferase: B599_0558.
2-Methoxy-6-all-trans-polyprenyl-1,4-benzoquinol <=> 5-Methoxy-2-methyl-3-(all-trans-polyprenyl)benzene-1,4-diol. S-Adenosyl-L-methionine + 2-Methoxy-6-all-trans-polyprenyl-1,4-benzoquinol <=> S-Adenosyl-L-homocysteine + 5-Methoxy-2-methyl-3-(all-trans-polyprenyl)benzene-1,4-diol (R09737, EC 2.1.1.201). Catalysed by demethylmenaquinone methyltransferase / 2-methoxy-6-polyprenyl-1,4-benzoquinol methylase: B599_0256.
4-Methyl-2-oxopentanoate + Thiamin diphosphate <=> 3-Methyl-1-hydroxybutyl-ThPP + CO2 (R07601, EC 1.2.4.4). Catalysed by 2-oxoisovalerate dehydrogenase E1 component: B599_0356.
3-Methyl-1-hydroxybutyl-ThPP + Enzyme N6-(lipoyl)lysine <=> [Dihydrolipoyllysine-residue (2-methylpropanoyl)transferase] S-(3-methylbutanoyl)dihydrolipoyllysine + Thiamin diphosphate (R07602, EC 1.2.4.4). Catalysed by 2-oxoisovalerate dehydrogenase E1 component: B599_0356.
D-Mannose 6-phosphate <=> D-Mannose 1-phosphate (R01818, EC 5.4.2.8). Catalysed by phosphomannomutase: B599_0372.
Oxaloacetate <=> L-Aspartate. L-Aspartate + 2-Oxoglutarate <=> Oxaloacetate + L-Glutamate (R00355, EC 2.6.1.1). Catalysed by aspartate aminotransferase: B599_0006.
Anthraniloyl-CoA <=> 2-Methylquinolin-4-ol. Anthraniloyl-CoA + 2 Malonyl-CoA <=> 2-Methylquinolin-4-ol + 3 CO2 + 3 CoA (R12049, EC 2.3.1.-). Catalysed by acyl carrier protein: acpP (B599_0527).
Orotate + 5-Phospho-alpha-D-ribose 1-diphosphate <=> Orotidine 5'-phosphate. Orotidine 5'-phosphate + Diphosphate <=> Orotate + 5-Phospho-alpha-D-ribose 1-diphosphate (R01870, EC 2.4.2.10). Catalysed by orotate phosphoribosyltransferase: B599_0150.
Starch <=> Maltodextrin. Starch + n H2O <=> (n+1) Maltodextrin (R11261, EC 3.2.1.68). Catalysed by isoamylase: glgX (B599_0442).
3-[(1-Carboxyvinyl)oxy]benzoate <=> 6-Amino-6-deoxyfutalosine. S-Adenosyl-L-methionine + 3-[(1-Carboxyvinyl)oxy]benzoate + H2O <=> 6-Amino-6-deoxyfutalosine + L-Methionine + HCO3- (R10667, EC 2.5.1.120). Catalysed by aminodeoxyfutalosine synthase: B599_0258.
